Ribosome - Limnohabitans sp. DCL3
KEGG pathway lik03010
Organism: Limnohabitans sp. DCL3 (Prokaryotes > Bacteria > Betaproteobacteria > Limnohabitans)
Derived from the reference map by orthology, which does not show that the pathway is active here.
Only part of this genome's gene assignments is listed here.
Class: Genetic Information Processing > Translation

[Genes]
rplK (ACHEXK_13335): large subunit ribosomal protein L11 [K02867]
rplM (ACHEXK_12985): 50S ribosomal protein L13 [K02871]
rplN (ACHEXK_13525): large subunit ribosomal protein L14 [K02874]
rplP (ACHEXK_14175): large subunit ribosomal protein L16 [K02878]
rplR (ACHEXK_13495): large subunit ribosomal protein L18 [K02881]
rplW (ACHEXK_14200): large subunit ribosomal protein L23 [K02892]
rplX (ACHEXK_13520): large subunit ribosomal protein L24 [K02895]
rpmB (ACHEXK_02780): large subunit ribosomal protein L28 [K02902]
rplC (ACHEXK_14210): large subunit ribosomal protein L3 [K02906]
rpmG (ACHEXK_02775): large subunit ribosomal protein L33 [K02913]
rpmJ (ACHEXK_13470): large subunit ribosomal protein L36 [K02919]
rpsA (ACHEXK_10310): small subunit ribosomal protein S1 [K02945]
rpsL (ACHEXK_14235): small subunit ribosomal protein S12 [K02950]
rpsN (ACHEXK_13510): small subunit ribosomal protein S14 [K02954]
rpsS (ACHEXK_14190): small subunit ribosomal protein S19 [K02965]
rpsB (ACHEXK_05705): small subunit ribosomal protein S2 [K02967]
rpsU (ACHEXK_04565): small subunit ribosomal protein S21 [K02970]
rpsD (ACHEXK_13455): small subunit ribosomal protein S4 [K02986]
rpsF (ACHEXK_05840): small subunit ribosomal protein S6 [K02990]
rpsG (ACHEXK_14230): small subunit ribosomal protein S7 [K02992]
rpsH (ACHEXK_13505): small subunit ribosomal protein S8 [K02994]
rpsI (ACHEXK_12980): small subunit ribosomal protein S9 [K02996]
